Pathway: Metabolic pathways - Escherichia ruysiae (part 6 of 10)
KEGG pathway eruy01100
Organism: Escherichia ruysiae (Prokaryotes > Bacteria > Enterobacteria > Escherichia)
Derived from the reference map by orthology, which does not show that the pathway is active here.

Further reactions:
  Hydroxypyruvate <=> D-Glycerate. D-Glycerate + NAD+ <=> Hydroxypyruvate + NADH + H+ (R01388, EC 1.1.1.81). Catalysed by glyoxylate/hydroxypyruvate/2-ketogluconate reductase: ghrB (OSH18_11970); glyoxylate/hydroxypyruvate reductase: ghrA (OSH18_04610).
  D-Glycerate <=> 2-Phospho-D-glycerate. D-Glycerate + ATP <=> 2-Phospho-D-glycerate + ADP (R08572, EC 2.7.1.165). Catalysed by glycerate 2-kinase: glxK (OSH18_06905), garK (OSH18_16005).
  2-Phosphoglycolate <=> Glycolate. 2-Phosphoglycolate + H2O <=> Glycolate + Orthophosphate (R01334, EC 3.1.3.18). Catalysed by phosphoglycolate phosphatase: gph (OSH18_11080).
  Glycolate + Oxygen <=> Glyoxylate + Hydrogen peroxide (R00475, EC 1.1.3.15). Catalysed by glycolate dehydrogenase FAD-linked subunit: glcD (OSH18_16700); glycolate dehydrogenase FAD-binding subunit: glcE (OSH18_16705); glycolate dehydrogenase iron-sulfur subunit: glcF (OSH18_16710).
  Hydroxypyruvate <=> D-Glycerate. D-Glycerate + NADP+ <=> Hydroxypyruvate + NADPH + H+ (R01392, EC 1.1.1.79, 1.1.1.81). Catalysed by glyoxylate/hydroxypyruvate/2-ketogluconate reductase: ghrB; glyoxylate/hydroxypyruvate reductase: ghrA.
  Uridine <=> alpha-D-Ribose 1-phosphate. Uridine + Orthophosphate <=> Uracil + alpha-D-Ribose 1-phosphate (R01876, EC 2.4.2.2, 2.4.2.3). Catalysed by uridine phosphorylase: udp (OSH18_12465); purine/pyrimidine-nucleoside phosphorylase: ppnP.
  beta-D-Glucuronoside <=> D-Glucuronate. H2O + beta-D-Glucuronoside <=> D-Glucuronate + Alcohol (R01478, EC 3.2.1.31). Catalysed by beta-glucuronidase: uidA (OSH18_02800).
  D-Xylulose <=> D-Xylulose 5-phosphate. ATP + D-Xylulose <=> ADP + D-Xylulose 5-phosphate (R01639, EC 2.7.1.17). Catalysed by xylulokinase: xylB (OSH18_12030), xylB (OSH18_20840).
  (GlcA)2 (GlcNAc)1 (S)1 <=> (GlcA)1 (GlcNAc)1 (S)1. G13040 + H2O <=> G09660 + D-Glucuronate (R07818, EC 3.2.1.31). Catalysed by beta-glucuronidase: uidA.
  5-Carboxy-2-pentenoyl-CoA <=> (3S)-3-Hydroxyadipyl-CoA. 5-Carboxy-2-pentenoyl-CoA + H2O <=> (3S)-3-Hydroxyadipyl-CoA (R06942, EC 4.2.1.17). Catalysed by 3-hydroxyacyl-CoA dehydrogenase / enoyl-CoA hydratase / 3-hydroxybutyryl-CoA epimerase: fadJ; 3-hydroxyacyl-CoA dehydrogenase / enoyl-CoA hydratase / 3-hydroxybutyryl-CoA epimerase / enoyl-CoA isomerase: fadB.
  (3S)-3-Hydroxyadipyl-CoA <=> 3-Oxoadipyl-CoA. (3S)-3-Hydroxyadipyl-CoA + NAD+ <=> 3-Oxoadipyl-CoA + NADH + H+ (R06941, EC 1.1.1.35). Catalysed by 3-hydroxyacyl-CoA dehydrogenase / enoyl-CoA hydratase / 3-hydroxybutyryl-CoA epimerase: fadJ; 3-hydroxyacyl-CoA dehydrogenase / enoyl-CoA hydratase / 3-hydroxybutyryl-CoA epimerase / enoyl-CoA isomerase: fadB.
  3-Oxoadipyl-CoA <=> Succinyl-CoA. Succinyl-CoA + Acetyl-CoA <=> CoA + 3-Oxoadipyl-CoA (R00829, EC 2.3.1.16). Catalysed by acetyl-CoA acyltransferase: fadA, fadI.
  3,4-Dihydroxy-L-phenylalanine <=> 4,5-seco-Dopa. 3,4-Dihydroxy-L-phenylalanine + Oxygen <=> 4,5-seco-Dopa (R08836, EC 1.13.11.-). Catalysed by 4,5-DOPA dioxygenase extradiol: ygiD (OSH18_16390).
  Coproporphyrin III <=> Fe-coproporphyrin III. Fe-coproporphyrin III + 2 H+ <=> Coproporphyrin III + Fe2+ (R11329, EC 4.99.1.9). Catalysed by protoporphyrin/coproporphyrin ferrochelatase: hemH.
  L-Leucine <=> 4-Methyl-2-oxopentanoate. L-Leucine + 2-Oxoglutarate <=> 4-Methyl-2-oxopentanoate + L-Glutamate (R01090, EC 2.6.1.42). Catalysed by branched-chain amino acid aminotransferase: ilvE.
  Oxaloacetate <=> L-Aspartate. L-Aspartate + 2-Oxoglutarate <=> Oxaloacetate + L-Glutamate (R00355, EC 2.6.1.1). Catalysed by aspartate aminotransferase: aspC.
  Pyruvate <=> L-Alanine. L-Alanine + 2-Oxoglutarate <=> Pyruvate + L-Glutamate (R00258, EC 2.6.1.2). Catalysed by alanine-synthesizing transaminase: alaA (OSH18_19885).
  N-Acetyl-L-citrulline <=> L-Citrulline. N-Acetyl-L-citrulline + H2O <=> Acetate + L-Citrulline (R09107, EC 3.5.1.16). Catalysed by acetylornithine deacetylase: argE.
  Anthraniloyl-CoA <=> 2-Methylquinolin-4-ol. Anthraniloyl-CoA + 2 Malonyl-CoA <=> 2-Methylquinolin-4-ol + 3 CO2 + 3 CoA (R12049, EC 2.3.1.-). Catalysed by acyl carrier protein: acpP (OSH18_04320), OSH18_16675.
  Indoleglycerol phosphate <=> Indole. Indoleglycerol phosphate <=> Indole + D-Glyceraldehyde 3-phosphate (R02340, EC 4.2.1.20). Catalysed by tryptophan synthase alpha chain: trpA; tryptophan synthase beta chain: trpB.
  Acetate <=> Acetyl-CoA. ATP + Acetate + CoA <=> AMP + Diphosphate + Acetyl-CoA (R00235, EC 6.2.1.1). Catalysed by acetyl-CoA synthetase: acs (OSH18_14785).
  CO2 <=> Formate. CO2 + Hydrogen <=> Formate (R12754, EC 1.17.98.5). Catalysed by formate dehydrogenase (hydrogenase) / hydrogen-dependent carbon dioxide reductase: fdhF (OSH18_14835).
  5,10-Methylenetetrahydrofolate <=> 5-Methyltetrahydrofolate. 5-Methyltetrahydrofolate + NAD+ <=> 5,10-Methylenetetrahydrofolate + NADH + H+ (R07168, EC 1.5.1.54). Catalysed by methylenetetrahydrofolate reductase (NADH): metF (OSH18_14030).
  Thiamin monophosphate <=> Thiamine. Thiamin monophosphate + H2O <=> Thiamine + Orthophosphate (R02135, EC 3.1.3.1, 3.1.3.100). Catalysed by alkaline phosphatase: phoA; ribosome biogenesis GTPase / thiamine phosphate phosphatase: rsgA (OSH18_15145).
  (S)-Allantoin <=> Allantoate. (S)-Allantoin + H2O <=> Allantoate (R02425, EC 3.5.2.5). Catalysed by allantoinase: allB (OSH18_06915).
  L-Threonine <=> 2-Oxobutanoate. L-Threonine <=> 2-Oxobutanoate + Ammonia (R00996, EC 4.3.1.19). Catalysed by threonine dehydratase: ilvA (OSH18_12750), tdcB (OSH18_16025).
  7,8-Dihydroneopterin 3'-triphosphate <=> 6-Pyruvoyltetrahydropterin. 7,8-Dihydroneopterin 3'-triphosphate <=> 6-Pyruvoyltetrahydropterin + Triphosphate (R04286, EC 4.2.3.12). Catalysed by 6-pyruvoyltetrahydropterin/6-carboxytetrahydropterin synthase: queD.
  N-Acetyl-D-mannosamine <=> N-Acetyl-D-mannosamine 6-phosphate. ATP + N-Acetyl-D-mannosamine <=> ADP + N-Acetyl-D-mannosamine 6-phosphate (R02705, EC 2.7.1.60). Catalysed by N-acylmannosamine kinase: nanK (OSH18_10225).
  Ammonia <=> L-Glutamine. ATP + L-Glutamate + Ammonia <=> ADP + Orthophosphate + L-Glutamine (R00253, EC 6.3.1.2). Catalysed by glutamine synthetase: glnA (OSH18_12275).
  (2R)-3-Sulfolactate <=> 3-Sulfopyruvate. (2R)-3-Sulfolactate + NAD+ <=> 3-Sulfopyruvate + NADH + H+ (R07136, EC 1.1.1.37). Catalysed by malate dehydrogenase: mdh.
  4-Maleylacetoacetate <=> 4-Fumarylacetoacetate (R03181, EC 5.2.1.2). Catalysed by maleylacetoacetate isomerase: maiA (OSH18_20600).
  O-Phospho-L-homoserine <=> L-Threonine. O-Phospho-L-homoserine + H2O <=> L-Threonine + Orthophosphate (R01466, EC 4.2.3.1). Catalysed by threonine synthase: thrC (OSH18_09560).
  Reduced FMN <=> FMN. Reduced FMN + NAD+ <=> FMN + NADH + H+ (R05705, EC 1.5.1.41). Catalysed by NAD(P)H-flavin reductase: fre (OSH18_12410).
  1-Dephospho-KDO2-lipid A <=> 1-PEtN-KDO2-lipid A. Phosphatidylethanolamine + 1-Dephospho-KDO2-lipid A <=> Diacylglycerol + 1-PEtN-KDO2-lipid A (R12202, EC 2.7.8.43). Catalysed by lipid A ethanolaminephosphotransferase: eptA (OSH18_14945).
  L-Serine <=> Pyruvate. L-Serine <=> Pyruvate + Ammonia (R00220, EC 4.3.1.17, 4.3.1.19). Catalysed by L-serine dehydratase: sdaA (OSH18_03760), tdcG (OSH18_16050), sdaB (OSH18_17735); threonine dehydratase: ilvA, tdcB.
  8-Amino-7-(carboxyamino)nonanoate <=> Dethiobiotin. 8-Amino-7-(carboxyamino)nonanoate + ATP <=> Dethiobiotin + ADP + Orthophosphate (R12934, EC 6.3.3.3). Catalysed by dethiobiotin synthetase: bioD.
  Decaprenol phosphate + UDP-N-acetyl-D-glucosamine <=> GlcNAc-pyrophosphoryldecaprenol. UDP-N-acetyl-D-glucosamine + Decaprenol phosphate <=> UMP + GlcNAc-pyrophosphoryldecaprenol (R12075, EC 2.7.8.35). Catalysed by UDP-GlcNAc:undecaprenyl-phosphate/decaprenyl-phosphate GlcNAc-1-phosphate transferase: wecA (OSH18_12700).
  S-Adenosyl-L-methionine <=> S-Adenosyl-L-homocysteine. S-Adenosyl-L-methionine + DNA cytosine <=> S-Adenosyl-L-homocysteine + 5-Methylcytosine in DNA (R04858, EC 2.1.1.37). Catalysed by DNA (cytosine-5)-methyltransferase 1: dcm (OSH18_00740), dcm (OSH18_15765).
  1D-myo-Inositol 3-phosphate <=> myo-Inositol. 1D-myo-Inositol 3-phosphate + H2O <=> myo-Inositol + Orthophosphate (R01187, EC 3.1.3.25). Catalysed by myo-inositol-1(or 4)-monophosphatase: suhB (OSH18_18865).
  6-Phospho-D-gluconate <=> 2-Dehydro-3-deoxy-6-phospho-D-gluconate. 6-Phospho-D-gluconate <=> 2-Dehydro-3-deoxy-6-phospho-D-gluconate + H2O (R02036, EC 4.2.1.12). Catalysed by phosphogluconate dehydratase: edd (OSH18_03950).
  (S)-Malate <=> Pyruvate + CO2. (S)-Malate + NADP+ <=> Pyruvate + CO2 + NADPH + H+ (R00216, EC 1.1.1.40). Catalysed by malate dehydrogenase (oxaloacetate-decarboxylating)(NADP+): maeB (OSH18_19190).
  sn-Glycerol 3-phosphate <=> 1-Acyl-sn-glycerol 3-phosphate. sn-Glycerol 3-phosphate + Acyl-CoA <=> 1-Acyl-sn-glycerol 3-phosphate + CoA (R00851, EC 2.3.1.15). Catalysed by glycerol-3-phosphate O-acyltransferase: plsB (OSH18_14645).
  1-Acyl-sn-glycerol 3-phosphate <=> Phosphatidate. Phosphatidate + CoA <=> 1-Acyl-sn-glycerol 3-phosphate + Acyl-CoA (R02241, EC 2.3.1.51). Catalysed by 1-acyl-sn-glycerol-3-phosphate acyltransferase: plsC (OSH18_16490).
  (S)-1-Pyrroline-5-carboxylate <=> L-Proline. L-Proline + NAD+ <=> (S)-1-Pyrroline-5-carboxylate + NADH + H+ (R01248, EC 1.5.1.2). Catalysed by pyrroline-5-carboxylate reductase: proC.
  1,6-Anhydro-N-acetyl-beta-muramate <=> N-Acetylmuramic acid 6-phosphate. ATP + 1,6-Anhydro-N-acetyl-beta-muramate + H2O <=> ADP + N-Acetylmuramic acid 6-phosphate (R12755, EC 2.7.1.170). Catalysed by anhydro-N-acetylmuramic acid kinase: anmK (OSH18_02920).
  Prephenate <=> L-Arogenate. Oxaloacetate + L-Arogenate <=> L-Aspartate + Prephenate (R01731, EC 2.6.1.57). Catalysed by aromatic-amino-acid transaminase: tyrB.
  alpha-D-Glucose 6-phosphate <=> D-Glucose 1-phosphate. D-Glucose 1-phosphate <=> alpha-D-Glucose 6-phosphate (R00959, EC 5.4.2.2). Catalysed by phosphoglucomutase: pgm.
  Pectin <=> Pectate. Pectin + n H2O <=> n Methanol + Pectate (R02362, EC 3.1.1.11). Catalysed by pectinesterase: OSH18_05855.
  L-Ornithine <=> D-Ornithine (R00672, EC 5.1.1.10). Catalysed by amino-acid racemase: OSH18_17545.
  L-Arogenate <=> L-Phenylalanine. L-Arogenate <=> L-Phenylalanine + H2O + CO2 (R00691, EC 4.2.1.51). Catalysed by chorismate mutase / prephenate dehydratase: pheA.
  N-Acetyl-D-glucosamine <=> N-Acetyl-D-glucosamine 6-phosphate. ATP + N-Acetyl-D-glucosamine <=> ADP + N-Acetyl-D-glucosamine 6-phosphate (R01201, EC 2.7.1.59). Catalysed by N-acetylglucosamine kinase: nagK (OSH18_04165).
  L-Ornithine <=> Putrescine. L-Ornithine <=> Putrescine + CO2 (R00670, EC 4.1.1.17). Catalysed by ornithine decarboxylase: speF (OSH18_06220), speC (OSH18_16940).
  Hexadecanoic acid <=> Palmitoyl-CoA. ATP + Hexadecanoic acid + CoA <=> AMP + Palmitoyl-CoA + Diphosphate (R01280, EC 6.2.1.3). Catalysed by long-chain-fatty-acid---CoA ligase: fadD (OSH18_03715).
  Ubiquinone + NADH + H+ => Ubiquinol + NAD+. Ubiquinone + NADH + H+ + 4 H+ <=> Ubiquinol + NAD+ + 4 H+ (R11945, EC 7.1.1.2). Catalysed by NADH-quinone oxidoreductase subunit A: nuoA (OSH18_19895); NADH-quinone oxidoreductase subunit B: nuoB (OSH18_19900); NADH-quinone oxidoreductase subunit E: nuoE (OSH18_19910); NADH-quinone oxidoreductase subunit F: nuoF (OSH18_19915); NADH-quinone oxidoreductase subunit G: nuoG (OSH18_19920); NADH-quinone oxidoreductase subunit H: nuoH (OSH18_19925); NADH-quinone oxidoreductase subunit I: nuoI (OSH18_19930); NADH-quinone oxidoreductase subunit J: nuoJ (OSH18_19935); NADH-quinone oxidoreductase subunit K: nuoK (OSH18_19940); NADH-quinone oxidoreductase subunit L: nuoL (OSH18_19945); NADH-quinone oxidoreductase subunit M: nuoM (OSH18_19950); NADH-quinone oxidoreductase subunit N: nuoN (OSH18_19955); NADH-quinone oxidoreductase subunit C/D: nuoC (OSH18_19905).
  D-Ribose 5-phosphate <=> 5-Phospho-alpha-D-ribose 1-diphosphate. ATP + D-Ribose 5-phosphate <=> AMP + 5-Phospho-alpha-D-ribose 1-diphosphate (R01049, EC 2.7.6.1). Catalysed by ribose-phosphate pyrophosphokinase: prs (OSH18_01335).
  2-Oxoadipate <=> Glutaryl-CoA. 2-Oxoadipate + CoA + NAD+ <=> Glutaryl-CoA + CO2 + NADH + H+ (R01933, EC 1.2.1.-). Catalysed by dihydrolipoyl dehydrogenase: lpdA; 2-oxoglutarate dehydrogenase E2 component (dihydrolipoamide succinyltransferase): odhB.
  Malonyl-[acyl-carrier protein] + Hexadecanoyl-[acp] <=> 3-Oxostearoyl-[acp]. Hexadecanoyl-[acp] + Malonyl-[acyl-carrier protein] <=> 3-Oxostearoyl-[acp] + Acyl-carrier protein + CO2 (R07762, EC 2.3.1.179, 2.3.1.41). Catalysed by 3-oxoacyl-[acyl-carrier-protein] synthase I: fabB; 3-oxoacyl-[acyl-carrier-protein] synthase II: fabF.
  3-Oxostearoyl-[acp] <=> (3R)-3-Hydroxyoctadecanoyl-[acyl-carrier protein]. 3-Oxostearoyl-[acp] + NADPH + H+ <=> (3R)-3-Hydroxyoctadecanoyl-[acyl-carrier protein] + NADP+ (R07763, EC 1.1.1.100). Catalysed by 3-oxoacyl-[acyl-carrier protein] reductase: fabG.
  (3R)-3-Hydroxyoctadecanoyl-[acyl-carrier protein] <=> (2E)-Octadecenoyl-[acp]. (3R)-3-Hydroxyoctadecanoyl-[acyl-carrier protein] <=> (2E)-Octadecenoyl-[acp] + H2O (R07764, EC 2.3.1.-, 4.2.1.-). Catalysed by 3-hydroxyacyl-[acyl-carrier-protein] dehydratase: fabZ.
  (2E)-Octadecenoyl-[acp] <=> Octadecanoyl-[acyl-carrier protein]. (2E)-Octadecenoyl-[acp] + NADH + H+ <=> Octadecanoyl-[acyl-carrier protein] + NAD+ (R07765, EC 1.3.1.9). Catalysed by enoyl-[acyl-carrier protein] reductase I: fabI.
  Octanoic acid <=> [Lipoyl-carrier protein E2]-N6-octanoyl-L-lysine. ATP + Octanoic acid + Lipoyl-carrier protein E2 <=> [Lipoyl-carrier protein E2]-N6-octanoyl-L-lysine + AMP + Diphosphate (R12429, EC 6.3.1.20). Catalysed by lipoate---protein ligase: lplA (OSH18_09665).
  Retinol <=> Retinal. Retinol + NAD+ <=> Retinal + NADH + H+ (R02124, EC 1.1.1.1). Catalysed by S-(hydroxymethyl)glutathione dehydrogenase / alcohol dehydrogenase: frmA (OSH18_07660); alcohol dehydrogenase, propanol-preferring: adhP (OSH18_02375).
  CoA <=> Acyl-carrier protein. CoA + Apo-[acyl-carrier protein] <=> Adenosine 3',5'-bisphosphate + Acyl-carrier protein (R01625, EC 2.7.8.7, 2.7.8.-). Catalysed by holo-[acyl-carrier protein] synthase: acpS (OSH18_18740); enterobactin synthetase component D / holo-[acyl-carrier protein] synthase: entD (OSH18_06690); 4'-phosphopantetheinyl transferase: acpT (OSH18_11520).
  Acyl-carrier protein <=> Pantetheine 4'-phosphate. Acyl-carrier protein + H2O <=> Pantetheine 4'-phosphate + Apo-[acyl-carrier protein] (R01623, EC 3.1.4.14). Catalysed by acyl carrier protein phosphodiesterase: acpH (OSH18_07465).
  Pantetheine 4'-phosphate <=> Dephospho-CoA. Dephospho-CoA + H2O <=> Pantetheine 4'-phosphate + AMP (R03036, EC 3.6.1.9). Catalysed by nucleoside triphosphate diphosphatase: mazG (OSH18_17800).
  Butanoyl-CoA <=> Acetoacetyl-CoA. Butanoyl-CoA + Acetoacetate <=> Butanoic acid + Acetoacetyl-CoA (R01365, EC 2.8.3.9). Catalysed by acetate CoA/acetoacetate CoA-transferase alpha subunit: atoD (OSH18_20185); acetate CoA/acetoacetate CoA-transferase beta subunit: atoA (OSH18_20180).
  Acetoacetyl-CoA <=> Acetoacetate. Acetoacetyl-CoA + Acetate <=> Acetoacetate + Acetyl-CoA (R01359, EC 2.8.3.8). Catalysed by acetate CoA/acetoacetate CoA-transferase alpha subunit: atoD; acetate CoA/acetoacetate CoA-transferase beta subunit: atoA; acetate CoA-transferase: OSH18_03205.
  (S)-3-Hydroxybutanoyl-CoA <=> (R)-3-Hydroxybutanoyl-CoA (R03276, EC 5.1.2.3). Catalysed by 3-hydroxyacyl-CoA dehydrogenase / enoyl-CoA hydratase / 3-hydroxybutyryl-CoA epimerase: fadJ; 3-hydroxyacyl-CoA dehydrogenase / enoyl-CoA hydratase / 3-hydroxybutyryl-CoA epimerase / enoyl-CoA isomerase: fadB.
  3-Oxopropanoate <=> beta-Alanine. beta-Alanine + 2-Oxoglutarate <=> 3-Oxopropanoate + L-Glutamate (R00908, EC 2.6.1.19). Catalysed by 4-aminobutyrate aminotransferase: puuE; 4-aminobutyrate aminotransferase / (S)-3-amino-2-methylpropionate transaminase / 5-aminovalerate transaminase: gabT.
  Propanoyl-CoA <=> Propanoyl phosphate. Propanoyl-CoA + Orthophosphate <=> Propanoyl phosphate + CoA (R00921, EC 2.3.1.222, 2.3.1.8). Catalysed by phosphate acetyltransferase: pta; phosphate propanoyltransferase: OSH18_00565.
  Propanoyl-CoA <=> (S)-Methylmalonyl-CoA. (S)-Methylmalonyl-CoA <=> Propanoyl-CoA + CO2 (R00923, EC 4.1.1.-). Catalysed by methylmalonyl-CoA decarboxylase: scpB (OSH18_17205).
  Propanoyl-CoA <=> 2-Methylacetoacetyl-CoA. Propanoyl-CoA + Acetyl-CoA <=> CoA + 2-Methylacetoacetyl-CoA (R00927, EC 2.3.1.16). Catalysed by acetyl-CoA acyltransferase: fadA, fadI.
  Propanoyl-CoA <=> Succinyl-CoA. Propanoyl-CoA + Succinate <=> Succinyl-CoA + Propanoate (R11773, EC 2.8.3.27). Catalysed by propionyl-CoA:succinyl-CoA transferase: scpC (OSH18_17200).
  2,5-Dichloro-4-oxohex-2-enedioate <=> 2,5-Dichloro-carboxymethylenebut-2-en-4-olide. 2,5-Dichloro-carboxymethylenebut-2-en-4-olide + H2O <=> 2,5-Dichloro-4-oxohex-2-enedioate (R06835, EC 3.1.1.45). Catalysed by carboxymethylenebutenolidase: OSH18_12470, OSH18_16565.
  Fumarate <=> L-Aspartate. L-Aspartate <=> Fumarate + Ammonia (R00490, EC 4.3.1.1). Catalysed by aspartate ammonia-lyase: aspA (OSH18_15035).
  L-Glutamate <=> L-Glutamine. L-Glutamine + H2O <=> L-Glutamate + Ammonia (R00256, EC 3.5.1.2, 6.3.5.5). Catalysed by glutaminase: glsB (OSH18_02510), glsA (OSH18_07055); carbamoyl-phosphate synthase large subunit: carB; carbamoyl-phosphate synthase small subunit: carA.
  2-Oxoglutaramate <=> 2-Oxoglutarate. 2-Oxoglutaramate + H2O <=> 2-Oxoglutarate + Ammonia (R00269, EC 3.5.1.3). Catalysed by omega-amidase: OSH18_08390.
  L-Glutamate <=> D-Glutamate (R00260, EC 5.1.1.3). Catalysed by glutamate racemase: murI (OSH18_14175).
  2-Oxoglutarate <=> L-Glutamate. 2 L-Glutamate + NADP+ <=> L-Glutamine + 2-Oxoglutarate + NADPH + H+ (R00114, EC 1.4.1.13). Catalysed by glutamate synthase (NADPH) large chain: gltB; glutamate synthase (NADPH) small chain: gltD.
  L-Glutamate <=> (S)-1-Pyrroline-5-carboxylate. (S)-1-Pyrroline-5-carboxylate + NAD+ + 2 H2O <=> L-Glutamate + NADH + H+ (R00707, EC 1.2.1.88). Catalysed by RHH-type transcriptional regulator, proline utilization regulon repressor / proline dehydrogenase / delta 1-pyrroline-5-carboxylate dehydrogenase: putA.
  Glyoxylate <=> 2-Hydroxy-3-oxopropanoate. 2 Glyoxylate <=> 2-Hydroxy-3-oxopropanoate + CO2 (R00013, EC 4.1.1.47). Catalysed by tartronate-semialdehyde synthase: gcl (OSH18_06935).
  2-Hydroxy-3-oxopropanoate <=> 2-Dehydro-3-deoxy-D-glucarate. 2-Hydroxy-3-oxopropanoate + Pyruvate <=> 2-Dehydro-3-deoxy-D-glucarate (R03277, EC 4.1.2.20). Catalysed by 2-dehydro-3-deoxyglucarate aldolase: garL (OSH18_15995).
  Glyoxylate <=> Glycolate. Glycolate + NADP+ <=> Glyoxylate + NADPH + H+ (R00465, EC 1.1.1.79). Catalysed by glyoxylate/hydroxypyruvate/2-ketogluconate reductase: ghrB; glyoxylate/hydroxypyruvate reductase: ghrA.
  (4R)-4-Hydroxy-2-oxoglutarate <=> L-erythro-4-Hydroxyglutamate. L-erythro-4-Hydroxyglutamate + 2-Oxoglutarate <=> (4R)-4-Hydroxy-2-oxoglutarate + L-Glutamate (R05052, EC 2.6.1.1). Catalysed by aspartate aminotransferase: aspC.
  L-erythro-4-Hydroxyglutamate <=> L-1-Pyrroline-3-hydroxy-5-carboxylate. L-1-Pyrroline-3-hydroxy-5-carboxylate + NAD+ + 2 H2O <=> L-erythro-4-Hydroxyglutamate + NADH + H+ (R04444, EC 1.2.1.88). Catalysed by RHH-type transcriptional regulator, proline utilization regulon repressor / proline dehydrogenase / delta 1-pyrroline-5-carboxylate dehydrogenase: putA.
  L-erythro-4-Hydroxyglutamate <=> L-1-Pyrroline-3-hydroxy-5-carboxylate. L-1-Pyrroline-3-hydroxy-5-carboxylate + NADP+ + 2 H2O <=> L-erythro-4-Hydroxyglutamate + NADPH + H+ (R04445, EC 1.2.1.88). Catalysed by RHH-type transcriptional regulator, proline utilization regulon repressor / proline dehydrogenase / delta 1-pyrroline-5-carboxylate dehydrogenase: putA.
  L-erythro-4-Hydroxyglutamate <=> L-4-Hydroxyglutamate semialdehyde. L-erythro-4-Hydroxyglutamate + NADH + H+ <=> L-4-Hydroxyglutamate semialdehyde + NAD+ + H2O (R05051, EC 1.2.1.88). Catalysed by RHH-type transcriptional regulator, proline utilization regulon repressor / proline dehydrogenase / delta 1-pyrroline-5-carboxylate dehydrogenase: putA.
  Glyoxylate <=> Glycolate. Glycolate + Acceptor <=> Glyoxylate + Reduced acceptor (R00476, EC 1.1.99.14). Catalysed by glycolate dehydrogenase FAD-linked subunit: glcD; glycolate dehydrogenase FAD-binding subunit: glcE; glycolate dehydrogenase iron-sulfur subunit: glcF.
  Pyridoxine <=> Pyridoxine phosphate. ATP + Pyridoxine <=> ADP + Pyridoxine phosphate (R01909, EC 2.7.1.35). Catalysed by pyridoxine kinase: pdxY (OSH18_02900), pdxK (OSH18_19355).
  Hydroxypyruvate <=> 2-Hydroxy-3-oxopropanoate (R01394, EC 5.3.1.22). Catalysed by hydroxypyruvate isomerase: hyi (OSH18_06930).
  Glycine <=> L-2-Amino-3-oxobutanoic acid. Acetyl-CoA + Glycine <=> CoA + L-2-Amino-3-oxobutanoic acid (R00371, EC 2.3.1.29). Catalysed by glycine C-acetyltransferase: kbl (OSH18_13625).
  Glycine <=> L-Threonine. L-Threonine <=> Glycine + Acetaldehyde (R00751, EC 4.1.2.48). Catalysed by threonine aldolase: ltaE (OSH18_05345).
  L-Threonine <=> L-2-Amino-3-oxobutanoic acid. L-Threonine + NAD+ <=> L-2-Amino-3-oxobutanoic acid + NADH + H+ (R01465, EC 1.1.1.103). Catalysed by threonine 3-dehydrogenase: tdh (OSH18_13630).
  Ammonia <=> Hydroxylamine. Ammonia + NAD+ + H2O <=> Hydroxylamine + NADH + H+ (R00143, EC 1.7.99.1). Catalysed by hydroxylamine reductase: hcp (OSH18_05325).
  Ammonia <=> Carbamoyl phosphate. ATP + Ammonia + HCO3- <=> ADP + Carbamoyl phosphate + H2O (R00150, EC 2.7.2.2). Catalysed by carbamate kinase: OSH18_06870, OSH18_07795, arcC (OSH18_17445).
  Carbamoyl phosphate + Oxamate <=> Oxalureate. Carbamoyl phosphate + Oxamate <=> Orthophosphate + Oxalureate (R02937, EC 2.1.3.5). Catalysed by oxamate carbamoyltransferase subunit AllF: OSH18_06885.
  Pyruvate <=> (S)-Lactate. (S)-Lactate + 2 Ferricytochrome c <=> Pyruvate + 2 Ferrocytochrome c + 2 H+ (R00196, EC 1.1.2.3). Catalysed by L-lactate dehydrogenase (cytochrome): lldD (OSH18_13685).
  Acetate <=> Acetyl adenylate. ATP + Acetate <=> Diphosphate + Acetyl adenylate (R00316, EC 6.2.1.1). Catalysed by acetyl-CoA synthetase: acs.
  Acetyl adenylate <=> Acetyl-CoA. Acetyl adenylate + CoA <=> AMP + Acetyl-CoA (R00236, EC 6.2.1.1). Catalysed by acetyl-CoA synthetase: acs.
  Acetaldehyde <=> Acetate. Acetaldehyde + NADP+ + H2O <=> Acetate + NADPH + H+ (R00711, EC 1.2.1.-). Catalysed by aldehyde dehydrogenase: aldB (OSH18_13790).
  (S)-Lactate <=> Lactoyl-CoA. Lactoyl-CoA + Propanoate <=> (S)-Lactate + Propanoyl-CoA (R01449, EC 2.8.3.1). Catalysed by propionate CoA-transferase: OSH18_15380.
  (R)-Lactate <=> Methylglyoxal. (R)-Lactate <=> Methylglyoxal + H2O (R09796, EC 4.2.1.130). Catalysed by D-lactate dehydratase / protein deglycase: hchA (OSH18_00710).
  Acetyl phosphate <=> Acetate. Acetyl phosphate + H2O <=> Acetate + Orthophosphate (R00317, EC 3.6.1.7). Catalysed by acylphosphatase: yccX (OSH18_04830).
  Pyruvate <=> Acetyl-CoA. Acetyl-CoA + Formate <=> CoA + Pyruvate (R00212, EC 2.3.1.54). Catalysed by formate C-acetyltransferase: pflB (OSH18_05120), tdcE (OSH18_16040).
  Pyruvate <=> (R)-Lactate. (R)-Lactate + NAD+ <=> Pyruvate + NADH + H+ (R00704, EC 1.1.1.28). Catalysed by D-lactate dehydrogenase (quinone): dld (OSH18_20640); D-lactate dehydrogenase: ldhA (OSH18_02045).
  Pyruvate <=> L-Cysteine. L-Cysteine + H2O <=> Hydrogen sulfide + Pyruvate + Ammonia (R00782, EC 4.4.1.13). Catalysed by cysteine-S-conjugate beta-lyase: metC; cysteine-S-conjugate beta-lyase: malY.
  L-Cystine <=> Thiocysteine. L-Cystine + H2O <=> Pyruvate + Ammonia + Thiocysteine (R02408, EC 4.4.1.13). Catalysed by cysteine-S-conjugate beta-lyase: metC; cysteine-S-conjugate beta-lyase: malY.
  L-Cysteate <=> 3-Sulfopyruvate. L-Cysteate + 2-Oxoglutarate <=> 3-Sulfopyruvate + L-Glutamate (R02433, EC 2.6.1.1). Catalysed by aspartate aminotransferase: aspC.
  D-Alanine <=> D-Alanyl-D-alanine. ATP + 2 D-Alanine <=> ADP + Orthophosphate + D-Alanyl-D-alanine (R01150, EC 6.3.2.4). Catalysed by D-alanine-D-alanine ligase: ddlA (OSH18_07570), ddlB (OSH18_09160).
  Pyruvate <=> Mercaptopyruvate. Mercaptopyruvate + Thioredoxin <=> Hydrogen sulfide + Pyruvate + Thioredoxin disulfide (R03105, EC 2.8.1.2). Catalysed by thiosulfate/3-mercaptopyruvate sulfurtransferase: sseA (OSH18_18930).
  L-Cysteine <=> D-Cysteine (R00903, EC 5.1.1.10). Catalysed by amino-acid racemase: OSH18_17545.
  D-Cysteine <=> Pyruvate. D-Cysteine + H2O <=> Hydrogen sulfide + Ammonia + Pyruvate (R01874, EC 4.4.1.15). Catalysed by D-cysteine desulfhydrase: dcyD (OSH18_00945).
  Pyruvate <=> Acetate. Pyruvate + Ubiquinone + H2O <=> Acetate + Ubiquinol + CO2 (R03145, EC 1.2.5.1). Catalysed by pyruvate dehydrogenase (quinone): poxB (OSH18_05340).
  3-Sulfinylpyruvate <=> 3-Sulfino-L-alanine. 3-Sulfino-L-alanine + 2-Oxoglutarate <=> 3-Sulfinylpyruvate + L-Glutamate (R02619, EC 2.6.1.1). Catalysed by aspartate aminotransferase: aspC.
  L-Cysteine + [Enzyme]-cysteine <=> [Enzyme]-S-sulfanylcysteine. [Enzyme]-cysteine + L-Cysteine <=> [Enzyme]-S-sulfanylcysteine + L-Alanine (R07460, EC 2.8.1.7). Catalysed by cysteine desulfurase: iscS (OSH18_18880).
  3-Sulfino-L-alanine <=> Hypotaurine. 3-Sulfino-L-alanine <=> Hypotaurine + CO2 (R02466, EC 4.1.1.15). Catalysed by glutamate decarboxylase: OSH18_02425, OSH18_11740.
  Taurine <=> L-Cysteate. L-Cysteate <=> Taurine + CO2 (R01682, EC 4.1.1.15). Catalysed by glutamate decarboxylase: OSH18_02425, OSH18_11740.
  Pyruvate <=> (R)-Lactate. (R)-Lactate + Quinone <=> Pyruvate + Hydroquinone (R11591, EC 1.1.5.12). Catalysed by D-lactate dehydrogenase (quinone): dld.
  Mercaptopyruvate <=> L-Cysteine. L-Cysteine + 2-Oxoglutarate <=> Mercaptopyruvate + Glutamate (R00896, EC 2.6.1.1). Catalysed by aspartate aminotransferase: aspC.
  Methylglyoxal <=> Hydroxyacetone. Methylglyoxal + NADPH + H+ <=> Hydroxyacetone + NADP+ (R02528, EC 1.1.1.-). Catalysed by NADP-dependent alcohol dehydrogenase: yqhD (OSH18_16520).
  Phosphoenolpyruvate <=> Pyruvate. Nucleoside triphosphate + Pyruvate <=> NDP + Phosphoenolpyruvate (R02320, EC 2.7.1.40). Catalysed by pyruvate kinase: pykF, pyk.
  Oxaloacetate <=> L-Aspartate. L-Aspartate + H2O + Oxygen <=> Oxaloacetate + Ammonia + Hydrogen peroxide (R00357, EC 1.4.3.16). Catalysed by L-aspartate oxidase: nadB.
  2-Oxoglutarate <=> Succinyl-CoA. 2-Oxoglutarate + CoA + NAD+ <=> Succinyl-CoA + CO2 + NADH + H+ (R08549, EC 1.2.1.105). Catalysed by 2-oxoglutarate dehydrogenase E1 component: sucA; dihydrolipoyl dehydrogenase: lpdA; 2-oxoglutarate dehydrogenase E2 component (dihydrolipoamide succinyltransferase): odhB.
  D-Glutamate <=> D-Glutamine. D-Glutamine + H2O <=> D-Glutamate + Ammonia (R01579, EC 3.5.1.2). Catalysed by glutaminase: glsB, glsA.
  L-Glutamine <=> D-Glutamine (R00579, EC 5.1.1.10). Catalysed by amino-acid racemase: OSH18_17545.
  4-Hydroxybutanoic acid <=> Succinate semialdehyde. 4-Hydroxybutanoic acid + NAD+ <=> Succinate semialdehyde + NADH + H+ (R01644, EC 1.1.1.61). Catalysed by 4-hydroxybutyrate dehydrogenase / sulfolactaldehyde 3-reductase: yihU.
  2-Methylprop-2-enoyl-CoA <=> (S)-3-Hydroxyisobutyryl-CoA. 2-Methylprop-2-enoyl-CoA + H2O <=> (S)-3-Hydroxyisobutyryl-CoA (R04224, EC 4.2.1.17). Catalysed by 3-hydroxyacyl-CoA dehydrogenase / enoyl-CoA hydratase / 3-hydroxybutyryl-CoA epimerase: fadJ; 3-hydroxyacyl-CoA dehydrogenase / enoyl-CoA hydratase / 3-hydroxybutyryl-CoA epimerase / enoyl-CoA isomerase: fadB.
  (S)-Methylmalonate semialdehyde <=> L-3-Aminoisobutanoate. L-3-Aminoisobutanoate + 2-Oxoglutarate <=> (S)-Methylmalonate semialdehyde + L-Glutamate (R04188, EC 2.6.1.22). Catalysed by 4-aminobutyrate aminotransferase / (S)-3-amino-2-methylpropionate transaminase / 5-aminovalerate transaminase: gabT.
  (9Z,12Z,15Z)-Octadecatrienoic acid <=> Phosphatidylcholine. Phosphatidylcholine + H2O <=> 1-Acyl-sn-glycero-3-phosphocholine + (9Z,12Z,15Z)-Octadecatrienoic acid (R07859, EC 3.1.1.4). Catalysed by phospholipase A1/A2: pldA (OSH18_12515).
  (9Z,12Z,15Z)-Octadecatrienoic acid <=> Phosphatidylcholine. Phosphatidylcholine + H2O <=> 2-Acyl-sn-glycero-3-phosphocholine + (9Z,12Z,15Z)-Octadecatrienoic acid (R07860, EC 3.1.1.32). Catalysed by phospholipase A1/A2: pldA.
  D-Phenylalanine <=> Phenylpyruvate. D-Phenylalanine + H2O + Quinone <=> Phenylpyruvate + Ammonia + Hydroquinone (R01374, EC 1.4.5.1). Catalysed by D-amino-acid dehydrogenase: dadA (OSH18_01250), OSH18_04685.
  2,5-Dihydroxybenzoate <=> Maleylpyruvate. 2,5-Dihydroxybenzoate + Oxygen <=> Maleylpyruvate (R02656, EC 1.13.11.4). Catalysed by gentisate 1,2-dioxygenase: gtdA (OSH18_20590).
  3-Fumarylpyruvate <=> Fumarate + Pyruvate. 3-Fumarylpyruvate + H2O <=> Fumarate + Pyruvate (R01085, EC 3.7.1.20). Catalysed by fumarylpyruvate hydrolase: OSH18_20595.
  L-Phenylalanine <=> N-Acetyl-L-phenylalanine. Acetyl-CoA + L-Phenylalanine <=> CoA + N-Acetyl-L-phenylalanine (R00693, EC 2.3.1.53). Catalysed by L-phenylalanine/L-methionine N-acetyltransferase: yhhY (OSH18_11365).
